modelKMX_Insulin (edkerk/pcSecYeastSpecies): Reactions with no subsystem (part 59 of 115)
Organism: an organism or community that the file does not name
17127 reactions and 738 genes.

11613. r_1145_6_complex_formation
   KLMA 50315 folding -> r 1145 6 complex  (cytoplasm)

11614. r_1146_1_complex_formation
   KLMA 40102 folding -> r 1146 1 complex  (cytoplasm)

11615. r_1146_2_complex_formation
   KLMA 40220 folding -> r 1146 2 complex  (cytoplasm)

11616. r_1146_3_complex_formation
   KLMA 80306 folding -> r 1146 3 complex  (cytoplasm)

11617. r_1146_6_complex_formation
   KLMA 50315 folding -> r 1146 6 complex  (cytoplasm)

11618. r_1147_complex_formation
   KLMA 80339 folding -> r 1147 complex  (cytoplasm)

11619. r_1148_1_complex_formation
   KLMA 40102 folding -> r 1148 1 complex  (cytoplasm)

11620. r_1148_2_complex_formation
   KLMA 40220 folding -> r 1148 2 complex  (cytoplasm)

11621. r_1148_3_complex_formation
   KLMA 80306 folding -> r 1148 3 complex  (cytoplasm)

11622. r_1148_6_complex_formation
   KLMA 50315 folding -> r 1148 6 complex  (cytoplasm)

11623. r_1149_1_complex_formation
   KLMA 40102 folding -> r 1149 1 complex  (cytoplasm)

11624. r_1149_2_complex_formation
   KLMA 40220 folding -> r 1149 2 complex  (cytoplasm)

11625. r_1149_3_complex_formation
   KLMA 80306 folding -> r 1149 3 complex  (cytoplasm)

11626. r_1149_6_complex_formation
   KLMA 50315 folding -> r 1149 6 complex  (cytoplasm)

11627. r_1150_complex_formation
   KLMA 80339 folding -> r 1150 complex  (cytoplasm)

11628. r_1151_fwd_complex_formation
   KLMA 20256 folding -> r 1151 fwd complex  (cytoplasm)

11629. r_1151_rvs_complex_formation
   KLMA 20256 folding -> r 1151 rvs complex  (cytoplasm)

11630. r_1153_complex_formation
   KLMA 40523 folding -> r 1153 complex  (cytoplasm)

11631. r_1154_complex_formation
   KLMA 60412 folding -> r 1154 complex  (cytoplasm)

11632. r_1156_complex_formation
   KLMA 30295 folding -> r 1156 complex  (cytoplasm)

11633. r_1157_1_complex_formation
   KLMA 50258 folding -> r 1157 1 complex  (cytoplasm)

11634. r_1157_2_complex_formation
   KLMA 50193 folding -> r 1157 2 complex  (cytoplasm)

11635. r_1158_fwd_complex_formation
   KLMA 80142 folding -> r 1158 fwd complex  (cytoplasm)

11636. r_1158_rvs_complex_formation
   KLMA 80142 folding -> r 1158 rvs complex  (cytoplasm)

11637. r_1159_1_fwd_complex_formation
   KLMA 10458 folding -> r 1159 1 fwd complex  (cytoplasm)

11638. r_1159_1_rvs_complex_formation
   KLMA 10458 folding -> r 1159 1 rvs complex  (cytoplasm)

11639. r_1159_2_fwd_complex_formation
   KLMA 10592 folding -> r 1159 2 fwd complex  (cytoplasm)

11640. r_1159_2_rvs_complex_formation
   KLMA 10592 folding -> r 1159 2 rvs complex  (cytoplasm)

11641. r_1160_complex_formation
   KLMA 10783 folding -> r 1160 complex  (cytoplasm)

11642. r_1161_complex_formation
   KLMA 10783 folding -> r 1161 complex  (cytoplasm)

11643. r_1163_complex_formation
   KLMA 30295 folding -> r 1163 complex  (cytoplasm)

11644. r_1164_complex_formation
   KLMA 30295 folding -> r 1164 complex  (cytoplasm)

11645. r_1165_complex_formation
   KLMA 30295 folding -> r 1165 complex  (cytoplasm)

11646. r_1167_1_fwd_complex_formation
   KLMA 30577 folding -> r 1167 1 fwd complex  (cytoplasm)

11647. r_1167_1_rvs_complex_formation
   KLMA 30577 folding -> r 1167 1 rvs complex  (cytoplasm)

11648. r_1167_2_fwd_complex_formation
   KLMA 40310 folding -> r 1167 2 fwd complex  (cytoplasm)

11649. r_1167_2_rvs_complex_formation
   KLMA 40310 folding -> r 1167 2 rvs complex  (cytoplasm)

11650. r_1168_fwd_complex_formation
   KLMA 30577 folding -> r 1168 fwd complex  (cytoplasm)

11651. r_1168_rvs_complex_formation
   KLMA 30577 folding -> r 1168 rvs complex  (cytoplasm)

11652. r_1169_complex_formation
   KLMA 30398 folding -> r 1169 complex  (cytoplasm)

11653. r_1170_complex_formation
   KLMA 30009 folding -> r 1170 complex  (cytoplasm)

11654. r_1171_fwd_complex_formation
   KLMA 70371 folding -> r 1171 fwd complex  (cytoplasm)

11655. r_1171_rvs_complex_formation
   KLMA 70371 folding -> r 1171 rvs complex  (cytoplasm)

11656. r_1172_1_complex_formation
   KLMA 60131 folding -> r 1172 1 complex  (cytoplasm)

11657. r_1175_1_fwd_complex_formation
   KLMA 30088 folding -> r 1175 1 fwd complex  (cytoplasm)

11658. r_1175_1_rvs_complex_formation
   KLMA 30088 folding -> r 1175 1 rvs complex  (cytoplasm)

11659. r_1175_2_fwd_complex_formation
   KLMA 70312 folding -> r 1175 2 fwd complex  (cytoplasm)

11660. r_1175_2_rvs_complex_formation
   KLMA 70312 folding -> r 1175 2 rvs complex  (cytoplasm)

11661. r_1180_2_complex_formation
   KLMA 80301 folding -> r 1180 2 complex  (cytoplasm)

11662. r_1183_complex_formation
   KLMA 20604 folding -> r 1183 complex  (cytoplasm)

11663. r_1184_complex_formation
   KLMA 20604 folding -> r 1184 complex  (cytoplasm)

11664. r_1185_fwd_complex_formation
   KLMA 40301 folding -> r 1185 fwd complex  (cytoplasm)

11665. r_1185_rvs_complex_formation
   KLMA 40301 folding -> r 1185 rvs complex  (cytoplasm)

11666. r_1186_complex_formation
   KLMA 20288 folding -> r 1186 complex  (cytoplasm)

11667. r_1187_complex_formation
   KLMA 70044 folding -> r 1187 complex  (cytoplasm)

11668. r_1188_fwd_complex_formation
   KLMA 60423 folding -> r 1188 fwd complex  (cytoplasm)

11669. r_1188_rvs_complex_formation
   KLMA 60423 folding -> r 1188 rvs complex  (cytoplasm)

11670. r_1189_complex_formation
   KLMA 30009 folding -> r 1189 complex  (cytoplasm)

11671. r_1190_fwd_complex_formation
   KLMA 10683 folding -> r 1190 fwd complex  (cytoplasm)

11672. r_1190_rvs_complex_formation
   KLMA 10683 folding -> r 1190 rvs complex  (cytoplasm)

11673. r_1195_complex_formation
   KLMA 30024 folding -> r 1195 complex  (cytoplasm)

11674. r_1196_complex_formation
   KLMA 30024 folding -> r 1196 complex  (cytoplasm)

11675. r_1197_complex_formation
   KLMA 10677 folding -> r 1197 complex  (cytoplasm)

11676. r_1201_1_complex_formation
   KLMA 30602 folding -> r 1201 1 complex  (cytoplasm)

11677. r_1201_2_complex_formation
   KLMA 50533 folding -> r 1201 2 complex  (cytoplasm)

11678. r_1202_complex_formation
   KLMA 60075 folding -> r 1202 complex  (cytoplasm)

11679. r_1205_1_complex_formation
   KLMA 50315 folding -> r 1205 1 complex  (cytoplasm)

11680. r_1206_1_complex_formation
   KLMA 50315 folding -> r 1206 1 complex  (cytoplasm)

11681. r_1207_fwd_complex_formation
   KLMA 40290 folding -> r 1207 fwd complex  (cytoplasm)

11682. r_1207_rvs_complex_formation
   KLMA 40290 folding -> r 1207 rvs complex  (cytoplasm)

11683. r_1208_fwd_complex_formation
   KLMA 40290 folding -> r 1208 fwd complex  (cytoplasm)

11684. r_1208_rvs_complex_formation
   KLMA 40290 folding -> r 1208 rvs complex  (cytoplasm)

11685. r_1211_complex_formation
   KLMA 70371 folding -> r 1211 complex  (cytoplasm)

11686. r_1212_fwd_complex_formation
   KLMA 70371 folding -> r 1212 fwd complex  (cytoplasm)

11687. r_1212_rvs_complex_formation
   KLMA 70371 folding -> r 1212 rvs complex  (cytoplasm)

11688. r_1217_fwd_complex_formation
   KLMA 80317 folding -> r 1217 fwd complex  (cytoplasm)

11689. r_1217_rvs_complex_formation
   KLMA 80317 folding -> r 1217 rvs complex  (cytoplasm)

11690. r_1510_3_fwd_complex_formation
   KLMA 20459 folding -> r 1510 3 fwd complex  (cytoplasm)

11691. r_1510_3_rvs_complex_formation
   KLMA 20459 folding -> r 1510 3 rvs complex  (cytoplasm)

11692. r_1510_4_fwd_complex_formation
   KLMA 80367 folding -> r 1510 4 fwd complex  (cytoplasm)

11693. r_1510_4_rvs_complex_formation
   KLMA 80367 folding -> r 1510 4 rvs complex  (cytoplasm)

11694. r_1510_5_fwd_complex_formation
   KLMA 50592 folding -> r 1510 5 fwd complex  (cytoplasm)

11695. r_1510_5_rvs_complex_formation
   KLMA 50592 folding -> r 1510 5 rvs complex  (cytoplasm)

11696. r_1511_4_fwd_complex_formation
   KLMA 20459 folding -> r 1511 4 fwd complex  (cytoplasm)

11697. r_1511_4_rvs_complex_formation
   KLMA 20459 folding -> r 1511 4 rvs complex  (cytoplasm)

11698. r_1511_5_fwd_complex_formation
   KLMA 80367 folding -> r 1511 5 fwd complex  (cytoplasm)

11699. r_1511_5_rvs_complex_formation
   KLMA 80367 folding -> r 1511 5 rvs complex  (cytoplasm)

11700. r_1511_6_fwd_complex_formation
   KLMA 50592 folding -> r 1511 6 fwd complex  (cytoplasm)

11701. r_1511_6_rvs_complex_formation
   KLMA 50592 folding -> r 1511 6 rvs complex  (cytoplasm)

11702. r_1512_4_fwd_complex_formation
   KLMA 20459 folding -> r 1512 4 fwd complex  (cytoplasm)

11703. r_1512_4_rvs_complex_formation
   KLMA 20459 folding -> r 1512 4 rvs complex  (cytoplasm)

11704. r_1512_5_fwd_complex_formation
   KLMA 80367 folding -> r 1512 5 fwd complex  (cytoplasm)

11705. r_1512_5_rvs_complex_formation
   KLMA 80367 folding -> r 1512 5 rvs complex  (cytoplasm)

11706. r_1512_6_fwd_complex_formation
   KLMA 50592 folding -> r 1512 6 fwd complex  (cytoplasm)

11707. r_1512_6_rvs_complex_formation
   KLMA 50592 folding -> r 1512 6 rvs complex  (cytoplasm)

11708. r_1517_4_fwd_complex_formation
   KLMA 20459 folding -> r 1517 4 fwd complex  (cytoplasm)

11709. r_1517_4_rvs_complex_formation
   KLMA 20459 folding -> r 1517 4 rvs complex  (cytoplasm)

11710. r_1517_5_fwd_complex_formation
   KLMA 80367 folding -> r 1517 5 fwd complex  (cytoplasm)

11711. r_1517_5_rvs_complex_formation
   KLMA 80367 folding -> r 1517 5 rvs complex  (cytoplasm)

11712. r_1517_6_fwd_complex_formation
   KLMA 50592 folding -> r 1517 6 fwd complex  (cytoplasm)

11713. r_1517_6_rvs_complex_formation
   KLMA 50592 folding -> r 1517 6 rvs complex  (cytoplasm)

11714. r_1518_4_fwd_complex_formation
   KLMA 20459 folding -> r 1518 4 fwd complex  (cytoplasm)

11715. r_1518_4_rvs_complex_formation
   KLMA 20459 folding -> r 1518 4 rvs complex  (cytoplasm)

11716. r_1518_5_fwd_complex_formation
   KLMA 80367 folding -> r 1518 5 fwd complex  (cytoplasm)

11717. r_1518_5_rvs_complex_formation
   KLMA 80367 folding -> r 1518 5 rvs complex  (cytoplasm)

11718. r_1518_6_fwd_complex_formation
   KLMA 50592 folding -> r 1518 6 fwd complex  (cytoplasm)

11719. r_1518_6_rvs_complex_formation
   KLMA 50592 folding -> r 1518 6 rvs complex  (cytoplasm)

11720. r_1519_3_fwd_complex_formation
   KLMA 20459 folding -> r 1519 3 fwd complex  (cytoplasm)

11721. r_1519_3_rvs_complex_formation
   KLMA 20459 folding -> r 1519 3 rvs complex  (cytoplasm)

11722. r_1519_4_fwd_complex_formation
   KLMA 80367 folding -> r 1519 4 fwd complex  (cytoplasm)

11723. r_1519_4_rvs_complex_formation
   KLMA 80367 folding -> r 1519 4 rvs complex  (cytoplasm)

11724. r_1519_5_fwd_complex_formation
   KLMA 50592 folding -> r 1519 5 fwd complex  (cytoplasm)

11725. r_1519_5_rvs_complex_formation
   KLMA 50592 folding -> r 1519 5 rvs complex  (cytoplasm)

11726. r_1528_3_fwd_complex_formation
   KLMA 20459 folding -> r 1528 3 fwd complex  (cytoplasm)

11727. r_1528_3_rvs_complex_formation
   KLMA 20459 folding -> r 1528 3 rvs complex  (cytoplasm)

11728. r_1528_4_fwd_complex_formation
   KLMA 80367 folding -> r 1528 4 fwd complex  (cytoplasm)

11729. r_1528_4_rvs_complex_formation
   KLMA 80367 folding -> r 1528 4 rvs complex  (cytoplasm)

11730. r_1528_5_fwd_complex_formation
   KLMA 50592 folding -> r 1528 5 fwd complex  (cytoplasm)

11731. r_1528_5_rvs_complex_formation
   KLMA 50592 folding -> r 1528 5 rvs complex  (cytoplasm)

11732. r_1544_3_fwd_complex_formation
   KLMA 20459 folding -> r 1544 3 fwd complex  (cytoplasm)

11733. r_1544_3_rvs_complex_formation
   KLMA 20459 folding -> r 1544 3 rvs complex  (cytoplasm)

11734. r_1544_4_fwd_complex_formation
   KLMA 80367 folding -> r 1544 4 fwd complex  (cytoplasm)

11735. r_1544_4_rvs_complex_formation
   KLMA 80367 folding -> r 1544 4 rvs complex  (cytoplasm)

11736. r_1544_5_fwd_complex_formation
   KLMA 50592 folding -> r 1544 5 fwd complex  (cytoplasm)

11737. r_1544_5_rvs_complex_formation
   KLMA 50592 folding -> r 1544 5 rvs complex  (cytoplasm)

11738. r_1554_10_fwd_complex_formation
   KLMA 80367 folding -> r 1554 10 fwd complex  (cytoplasm)

11739. r_1554_10_rvs_complex_formation
   KLMA 80367 folding -> r 1554 10 rvs complex  (cytoplasm)

11740. r_1554_11_fwd_complex_formation
   KLMA 50592 folding -> r 1554 11 fwd complex  (cytoplasm)

11741. r_1554_11_rvs_complex_formation
   KLMA 50592 folding -> r 1554 11 rvs complex  (cytoplasm)

11742. r_1554_9_fwd_complex_formation
   KLMA 20459 folding -> r 1554 9 fwd complex  (cytoplasm)

11743. r_1554_9_rvs_complex_formation
   KLMA 20459 folding -> r 1554 9 rvs complex  (cytoplasm)

11744. r_1565_3_fwd_complex_formation
   KLMA 20459 folding -> r 1565 3 fwd complex  (cytoplasm)

11745. r_1565_3_rvs_complex_formation
   KLMA 20459 folding -> r 1565 3 rvs complex  (cytoplasm)

11746. r_1565_4_fwd_complex_formation
   KLMA 80367 folding -> r 1565 4 fwd complex  (cytoplasm)

11747. r_1565_4_rvs_complex_formation
   KLMA 80367 folding -> r 1565 4 rvs complex  (cytoplasm)

11748. r_1565_5_fwd_complex_formation
   KLMA 50592 folding -> r 1565 5 fwd complex  (cytoplasm)

11749. r_1565_5_rvs_complex_formation
   KLMA 50592 folding -> r 1565 5 rvs complex  (cytoplasm)

11750. r_1566_4_fwd_complex_formation
   KLMA 20459 folding -> r 1566 4 fwd complex  (cytoplasm)

11751. r_1566_4_rvs_complex_formation
   KLMA 20459 folding -> r 1566 4 rvs complex  (cytoplasm)

11752. r_1566_5_fwd_complex_formation
   KLMA 80367 folding -> r 1566 5 fwd complex  (cytoplasm)

11753. r_1566_5_rvs_complex_formation
   KLMA 80367 folding -> r 1566 5 rvs complex  (cytoplasm)

11754. r_1566_6_fwd_complex_formation
   KLMA 50592 folding -> r 1566 6 fwd complex  (cytoplasm)

11755. r_1566_6_rvs_complex_formation
   KLMA 50592 folding -> r 1566 6 rvs complex  (cytoplasm)

11756. r_1570_3_fwd_complex_formation
   KLMA 20459 folding -> r 1570 3 fwd complex  (cytoplasm)

11757. r_1570_3_rvs_complex_formation
   KLMA 20459 folding -> r 1570 3 rvs complex  (cytoplasm)

11758. r_1570_4_fwd_complex_formation
   KLMA 80367 folding -> r 1570 4 fwd complex  (cytoplasm)

11759. r_1570_4_rvs_complex_formation
   KLMA 80367 folding -> r 1570 4 rvs complex  (cytoplasm)

11760. r_1570_5_fwd_complex_formation
   KLMA 50592 folding -> r 1570 5 fwd complex  (cytoplasm)

11761. r_1570_5_rvs_complex_formation
   KLMA 50592 folding -> r 1570 5 rvs complex  (cytoplasm)

11762. r_1571_3_fwd_complex_formation
   KLMA 20459 folding -> r 1571 3 fwd complex  (cytoplasm)

11763. r_1571_3_rvs_complex_formation
   KLMA 20459 folding -> r 1571 3 rvs complex  (cytoplasm)

11764. r_1571_4_fwd_complex_formation
   KLMA 80367 folding -> r 1571 4 fwd complex  (cytoplasm)

11765. r_1571_4_rvs_complex_formation
   KLMA 80367 folding -> r 1571 4 rvs complex  (cytoplasm)

11766. r_1571_5_fwd_complex_formation
   KLMA 50592 folding -> r 1571 5 fwd complex  (cytoplasm)

11767. r_1571_5_rvs_complex_formation
   KLMA 50592 folding -> r 1571 5 rvs complex  (cytoplasm)

11768. r_1573_2_fwd_complex_formation
   KLMA 20459 folding -> r 1573 2 fwd complex  (cytoplasm)

11769. r_1573_2_rvs_complex_formation
   KLMA 20459 folding -> r 1573 2 rvs complex  (cytoplasm)

11770. r_1573_3_fwd_complex_formation
   KLMA 80367 folding -> r 1573 3 fwd complex  (cytoplasm)

11771. r_1573_3_rvs_complex_formation
   KLMA 80367 folding -> r 1573 3 rvs complex  (cytoplasm)

11772. r_1573_4_fwd_complex_formation
   KLMA 50592 folding -> r 1573 4 fwd complex  (cytoplasm)

11773. r_1573_4_rvs_complex_formation
   KLMA 50592 folding -> r 1573 4 rvs complex  (cytoplasm)

11774. r_1580_3_fwd_complex_formation
   KLMA 20459 folding -> r 1580 3 fwd complex  (cytoplasm)

11775. r_1580_3_rvs_complex_formation
   KLMA 20459 folding -> r 1580 3 rvs complex  (cytoplasm)

11776. r_1580_4_fwd_complex_formation
   KLMA 80367 folding -> r 1580 4 fwd complex  (cytoplasm)

11777. r_1580_4_rvs_complex_formation
   KLMA 80367 folding -> r 1580 4 rvs complex  (cytoplasm)

11778. r_1580_5_fwd_complex_formation
   KLMA 50592 folding -> r 1580 5 fwd complex  (cytoplasm)

11779. r_1580_5_rvs_complex_formation
   KLMA 50592 folding -> r 1580 5 rvs complex  (cytoplasm)

11780. r_1608_5_fwd_complex_formation
   KLMA 20459 folding -> r 1608 5 fwd complex  (cytoplasm)

11781. r_1608_5_rvs_complex_formation
   KLMA 20459 folding -> r 1608 5 rvs complex  (cytoplasm)

11782. r_1608_6_fwd_complex_formation
   KLMA 80367 folding -> r 1608 6 fwd complex  (cytoplasm)

11783. r_1608_6_rvs_complex_formation
   KLMA 80367 folding -> r 1608 6 rvs complex  (cytoplasm)

11784. r_1608_7_fwd_complex_formation
   KLMA 50592 folding -> r 1608 7 fwd complex  (cytoplasm)

11785. r_1608_7_rvs_complex_formation
   KLMA 50592 folding -> r 1608 7 rvs complex  (cytoplasm)

11786. r_1610_3_fwd_complex_formation
   KLMA 20459 folding -> r 1610 3 fwd complex  (cytoplasm)

11787. r_1610_3_rvs_complex_formation
   KLMA 20459 folding -> r 1610 3 rvs complex  (cytoplasm)

11788. r_1610_4_fwd_complex_formation
   KLMA 80367 folding -> r 1610 4 fwd complex  (cytoplasm)

11789. r_1610_4_rvs_complex_formation
   KLMA 80367 folding -> r 1610 4 rvs complex  (cytoplasm)

11790. r_1610_5_fwd_complex_formation
   KLMA 50592 folding -> r 1610 5 fwd complex  (cytoplasm)

11791. r_1610_5_rvs_complex_formation
   KLMA 50592 folding -> r 1610 5 rvs complex  (cytoplasm)

11792. r_1624_2_fwd_complex_formation
   KLMA 20459 folding -> r 1624 2 fwd complex  (cytoplasm)

11793. r_1624_2_rvs_complex_formation
   KLMA 20459 folding -> r 1624 2 rvs complex  (cytoplasm)

11794. r_1624_3_fwd_complex_formation
   KLMA 80367 folding -> r 1624 3 fwd complex  (cytoplasm)

11795. r_1624_3_rvs_complex_formation
   KLMA 80367 folding -> r 1624 3 rvs complex  (cytoplasm)

11796. r_1624_4_fwd_complex_formation
   KLMA 50592 folding -> r 1624 4 fwd complex  (cytoplasm)

11797. r_1624_4_rvs_complex_formation
   KLMA 50592 folding -> r 1624 4 rvs complex  (cytoplasm)

11798. r_1631_10_fwd_complex_formation
   KLMA 50592 folding -> r 1631 10 fwd complex  (cytoplasm)

11799. r_1631_10_rvs_complex_formation
   KLMA 50592 folding -> r 1631 10 rvs complex  (cytoplasm)

11800. r_1631_8_fwd_complex_formation
   KLMA 20459 folding -> r 1631 8 fwd complex  (cytoplasm)

11801. r_1631_8_rvs_complex_formation
   KLMA 20459 folding -> r 1631 8 rvs complex  (cytoplasm)

11802. r_1631_9_fwd_complex_formation
   KLMA 80367 folding -> r 1631 9 fwd complex  (cytoplasm)

11803. r_1631_9_rvs_complex_formation
   KLMA 80367 folding -> r 1631 9 rvs complex  (cytoplasm)

11804. r_1639_3_fwd_complex_formation
   KLMA 20459 folding -> r 1639 3 fwd complex  (cytoplasm)

11805. r_1639_3_rvs_complex_formation
   KLMA 20459 folding -> r 1639 3 rvs complex  (cytoplasm)

11806. r_1639_4_fwd_complex_formation
   KLMA 80367 folding -> r 1639 4 fwd complex  (cytoplasm)

11807. r_1639_4_rvs_complex_formation
   KLMA 80367 folding -> r 1639 4 rvs complex  (cytoplasm)

11808. r_1639_5_fwd_complex_formation
   KLMA 50592 folding -> r 1639 5 fwd complex  (cytoplasm)

11809. r_1639_5_rvs_complex_formation
   KLMA 50592 folding -> r 1639 5 rvs complex  (cytoplasm)

11810. r_1646_3_fwd_complex_formation
   KLMA 20459 folding -> r 1646 3 fwd complex  (cytoplasm)

11811. r_1646_3_rvs_complex_formation
   KLMA 20459 folding -> r 1646 3 rvs complex  (cytoplasm)

11812. r_1646_4_fwd_complex_formation
   KLMA 80367 folding -> r 1646 4 fwd complex  (cytoplasm)

11813. r_1646_4_rvs_complex_formation
   KLMA 80367 folding -> r 1646 4 rvs complex  (cytoplasm)

11814. r_1646_5_fwd_complex_formation
   KLMA 50592 folding -> r 1646 5 fwd complex  (cytoplasm)

11815. r_1646_5_rvs_complex_formation
   KLMA 50592 folding -> r 1646 5 rvs complex  (cytoplasm)

11816. r_1653_3_fwd_complex_formation
   KLMA 20459 folding -> r 1653 3 fwd complex  (cytoplasm)

11817. r_1653_3_rvs_complex_formation
   KLMA 20459 folding -> r 1653 3 rvs complex  (cytoplasm)

11818. r_1653_4_fwd_complex_formation
   KLMA 80367 folding -> r 1653 4 fwd complex  (cytoplasm)

11819. r_1653_4_rvs_complex_formation
   KLMA 80367 folding -> r 1653 4 rvs complex  (cytoplasm)

11820. r_1653_5_fwd_complex_formation
   KLMA 50592 folding -> r 1653 5 fwd complex  (cytoplasm)

11821. r_1653_5_rvs_complex_formation
   KLMA 50592 folding -> r 1653 5 rvs complex  (cytoplasm)

11822. r_1668_4_fwd_complex_formation
   KLMA 20459 folding -> r 1668 4 fwd complex  (cytoplasm)

11823. r_1668_4_rvs_complex_formation
   KLMA 20459 folding -> r 1668 4 rvs complex  (cytoplasm)

11824. r_1668_5_fwd_complex_formation
   KLMA 80367 folding -> r 1668 5 fwd complex  (cytoplasm)

11825. r_1668_5_rvs_complex_formation
   KLMA 80367 folding -> r 1668 5 rvs complex  (cytoplasm)

11826. r_1668_6_fwd_complex_formation
   KLMA 50592 folding -> r 1668 6 fwd complex  (cytoplasm)

11827. r_1668_6_rvs_complex_formation
   KLMA 50592 folding -> r 1668 6 rvs complex  (cytoplasm)

11828. r_1673_2_fwd_complex_formation
   KLMA 20459 folding -> r 1673 2 fwd complex  (cytoplasm)

11829. r_1673_2_rvs_complex_formation
   KLMA 20459 folding -> r 1673 2 rvs complex  (cytoplasm)

11830. r_1673_3_fwd_complex_formation
   KLMA 80367 folding -> r 1673 3 fwd complex  (cytoplasm)

11831. r_1673_3_rvs_complex_formation
   KLMA 80367 folding -> r 1673 3 rvs complex  (cytoplasm)

11832. r_1673_4_fwd_complex_formation
   KLMA 50592 folding -> r 1673 4 fwd complex  (cytoplasm)

11833. r_1673_4_rvs_complex_formation
   KLMA 50592 folding -> r 1673 4 rvs complex  (cytoplasm)

11834. r_1678_3_fwd_complex_formation
   KLMA 20459 folding -> r 1678 3 fwd complex  (cytoplasm)

11835. r_1678_3_rvs_complex_formation
   KLMA 20459 folding -> r 1678 3 rvs complex  (cytoplasm)

11836. r_1678_4_fwd_complex_formation
   KLMA 80367 folding -> r 1678 4 fwd complex  (cytoplasm)

11837. r_1678_4_rvs_complex_formation
   KLMA 80367 folding -> r 1678 4 rvs complex  (cytoplasm)

11838. r_1678_5_fwd_complex_formation
   KLMA 50592 folding -> r 1678 5 fwd complex  (cytoplasm)

11839. r_1678_5_rvs_complex_formation
   KLMA 50592 folding -> r 1678 5 rvs complex  (cytoplasm)

11840. r_1687_3_fwd_complex_formation
   KLMA 20459 folding -> r 1687 3 fwd complex  (cytoplasm)

11841. r_1687_3_rvs_complex_formation
   KLMA 20459 folding -> r 1687 3 rvs complex  (cytoplasm)

11842. r_1687_4_fwd_complex_formation
   KLMA 80367 folding -> r 1687 4 fwd complex  (cytoplasm)

11843. r_1687_4_rvs_complex_formation
   KLMA 80367 folding -> r 1687 4 rvs complex  (cytoplasm)

11844. r_1687_5_fwd_complex_formation
   KLMA 50592 folding -> r 1687 5 fwd complex  (cytoplasm)

11845. r_1687_5_rvs_complex_formation
   KLMA 50592 folding -> r 1687 5 rvs complex  (cytoplasm)

11846. r_1695_2_fwd_complex_formation
   KLMA 20459 folding -> r 1695 2 fwd complex  (cytoplasm)

11847. r_1695_2_rvs_complex_formation
   KLMA 20459 folding -> r 1695 2 rvs complex  (cytoplasm)

11848. r_1695_3_fwd_complex_formation
   KLMA 80367 folding -> r 1695 3 fwd complex  (cytoplasm)

11849. r_1695_3_rvs_complex_formation
   KLMA 80367 folding -> r 1695 3 rvs complex  (cytoplasm)

11850. r_1695_4_fwd_complex_formation
   KLMA 50592 folding -> r 1695 4 fwd complex  (cytoplasm)

11851. r_1695_4_rvs_complex_formation
   KLMA 50592 folding -> r 1695 4 rvs complex  (cytoplasm)

11852. r_1700_4_fwd_complex_formation
   KLMA 20459 folding -> r 1700 4 fwd complex  (cytoplasm)

11853. r_1700_4_rvs_complex_formation
   KLMA 20459 folding -> r 1700 4 rvs complex  (cytoplasm)

11854. r_1700_5_fwd_complex_formation
   KLMA 80367 folding -> r 1700 5 fwd complex  (cytoplasm)

11855. r_1700_5_rvs_complex_formation
   KLMA 80367 folding -> r 1700 5 rvs complex  (cytoplasm)

11856. r_1700_6_fwd_complex_formation
   KLMA 50592 folding -> r 1700 6 fwd complex  (cytoplasm)

11857. r_1700_6_rvs_complex_formation
   KLMA 50592 folding -> r 1700 6 rvs complex  (cytoplasm)

11858. r_1702_3_fwd_complex_formation
   KLMA 20459 folding -> r 1702 3 fwd complex  (cytoplasm)

11859. r_1702_3_rvs_complex_formation
   KLMA 20459 folding -> r 1702 3 rvs complex  (cytoplasm)

11860. r_1702_4_fwd_complex_formation
   KLMA 80367 folding -> r 1702 4 fwd complex  (cytoplasm)

11861. r_1702_4_rvs_complex_formation
   KLMA 80367 folding -> r 1702 4 rvs complex  (cytoplasm)

11862. r_1702_5_fwd_complex_formation
   KLMA 50592 folding -> r 1702 5 fwd complex  (cytoplasm)

11863. r_1702_5_rvs_complex_formation
   KLMA 50592 folding -> r 1702 5 rvs complex  (cytoplasm)

11864. r_1706_2_fwd_complex_formation
   KLMA 20459 folding -> r 1706 2 fwd complex  (cytoplasm)

11865. r_1706_2_rvs_complex_formation
   KLMA 20459 folding -> r 1706 2 rvs complex  (cytoplasm)

11866. r_1706_3_fwd_complex_formation
   KLMA 80367 folding -> r 1706 3 fwd complex  (cytoplasm)

11867. r_1706_3_rvs_complex_formation
   KLMA 80367 folding -> r 1706 3 rvs complex  (cytoplasm)

11868. r_1706_4_fwd_complex_formation
   KLMA 50592 folding -> r 1706 4 fwd complex  (cytoplasm)

11869. r_1706_4_rvs_complex_formation
   KLMA 50592 folding -> r 1706 4 rvs complex  (cytoplasm)

11870. r_1708_5_fwd_complex_formation
   KLMA 20459 folding -> r 1708 5 fwd complex  (cytoplasm)

11871. r_1708_5_rvs_complex_formation
   KLMA 20459 folding -> r 1708 5 rvs complex  (cytoplasm)

11872. r_1708_6_fwd_complex_formation
   KLMA 80367 folding -> r 1708 6 fwd complex  (cytoplasm)

11873. r_1708_6_rvs_complex_formation
   KLMA 80367 folding -> r 1708 6 rvs complex  (cytoplasm)

11874. r_1708_7_fwd_complex_formation
   KLMA 50592 folding -> r 1708 7 fwd complex  (cytoplasm)

11875. r_1708_7_rvs_complex_formation
   KLMA 50592 folding -> r 1708 7 rvs complex  (cytoplasm)

11876. r_1719_3_fwd_complex_formation
   KLMA 20459 folding -> r 1719 3 fwd complex  (cytoplasm)

11877. r_1719_3_rvs_complex_formation
   KLMA 20459 folding -> r 1719 3 rvs complex  (cytoplasm)

11878. r_1719_4_fwd_complex_formation
   KLMA 80367 folding -> r 1719 4 fwd complex  (cytoplasm)

11879. r_1719_4_rvs_complex_formation
   KLMA 80367 folding -> r 1719 4 rvs complex  (cytoplasm)

11880. r_1719_5_fwd_complex_formation
   KLMA 50592 folding -> r 1719 5 fwd complex  (cytoplasm)

11881. r_1719_5_rvs_complex_formation
   KLMA 50592 folding -> r 1719 5 rvs complex  (cytoplasm)

11882. KLMA_10458 folding into c (KLMA_10458_folding_c)
   KLMA 10458 peptide -> KLMA 10458 folding  (cytoplasm)

11883. KLMA_10458 Misfolding (KLMA_10458_misfold_c)
   KLMA 10458 folding -> KLMA 10458 misfolding  (cytoplasm)

11884. KLMA_10458 Misfolding (KLMA_10458_degradation_misfolding_c)
   KLMA 10458 misfolding -> KLMA 10458 subunit  (cytoplasm)

11885. r_KLMA_10458_subunit_degradation
   523 ATP + 523 H2O + KLMA 10458 subunit -> 523 H+ + 523 ADP + 523 phosphate + 33 L-glycine + 17 L-serine + 35 L-glutamate + 12 L-glutamine + 20 L-aspartate + 30 L-alanine + 23 L-asparagine + 21 L-arginine + 21 L-threonine + 8 L-tryptophan + 7 L-methionine + 27 L-leucine + 22 L-valine + 25 L-isoleucine + 33 L-lysine + 24 L-proline + 4 L-histidine + 17 L-phenylalanine + 25 L-tyrosine  (cytoplasm)

11886. KLMA_10462 folding into c (KLMA_10462_folding_c)
   KLMA 10462 peptide -> KLMA 10462 folding  (cytoplasm)

11887. KLMA_10462 Misfolding (KLMA_10462_misfold_c)
   KLMA 10462 folding -> KLMA 10462 misfolding  (cytoplasm)

11888. KLMA_10462 Misfolding (KLMA_10462_degradation_misfolding_c)
   KLMA 10462 misfolding -> KLMA 10462 subunit  (cytoplasm)

11889. r_KLMA_10462_subunit_degradation
   568 ATP + 568 H2O + KLMA 10462 subunit -> 568 H+ + 568 ADP + 568 phosphate + 36 L-glycine + 32 L-serine + 29 L-glutamate + 11 L-glutamine + 26 L-aspartate + 55 L-alanine + 22 L-asparagine + 12 L-arginine + 19 L-threonine + L-cysteine + 5 L-tryptophan + 8 L-methionine + 45 L-leucine + 32 L-valine + 22 L-isoleucine + 36 L-lysine + 15 L-proline + 8 L-histidine + 13 L-phenylalanine + 11 L-tyrosine  (cytoplasm)

11890. KLMA_10464 folding into c (KLMA_10464_folding_c)
   KLMA 10464 peptide -> KLMA 10464 folding  (cytoplasm)

11891. KLMA_10464 Misfolding (KLMA_10464_misfold_c)
   KLMA 10464 folding -> KLMA 10464 misfolding  (cytoplasm)

11892. KLMA_10464 Misfolding (KLMA_10464_degradation_misfolding_c)
   KLMA 10464 misfolding -> KLMA 10464 subunit  (cytoplasm)

11893. r_KLMA_10464_subunit_degradation
   551 ATP + 551 H2O + KLMA 10464 subunit -> 551 H+ + 551 ADP + 551 phosphate + 28 L-glycine + 26 L-serine + 24 L-glutamate + 25 L-glutamine + 24 L-aspartate + 33 L-alanine + 20 L-asparagine + 18 L-arginine + 24 L-threonine + 4 L-cysteine + 10 L-tryptophan + 4 L-methionine + 34 L-leucine + 36 L-valine + 24 L-isoleucine + 20 L-lysine + 25 L-proline + 10 L-histidine + 16 L-phenylalanine + 20 L-tyrosine  (cytoplasm)

11894. KLMA_10468 folding into c (KLMA_10468_folding_c)
   KLMA 10468 peptide -> KLMA 10468 folding  (cytoplasm)

11895. KLMA_10468 Misfolding (KLMA_10468_misfold_c)
   KLMA 10468 folding -> KLMA 10468 misfolding  (cytoplasm)

11896. KLMA_10468 Misfolding (KLMA_10468_degradation_misfolding_c)
   KLMA 10468 misfolding -> KLMA 10468 subunit  (cytoplasm)

11897. r_KLMA_10468_subunit_degradation
   639 ATP + 639 H2O + KLMA 10468 subunit -> 639 H+ + 639 ADP + 639 phosphate + 53 L-glycine + 27 L-serine + 29 L-glutamate + 15 L-glutamine + 29 L-aspartate + 50 L-alanine + 20 L-asparagine + 20 L-arginine + 18 L-threonine + 5 L-cysteine + 8 L-tryptophan + 10 L-methionine + 44 L-leucine + 30 L-valine + 36 L-isoleucine + 32 L-lysine + 21 L-proline + 11 L-histidine + 20 L-phenylalanine + 15 L-tyrosine  (cytoplasm)

11898. KLMA_10475_Post_translation_PSTA_sec_RAC_complex
   KLMA 10475 peptide -> KLMA 10475 translocate 1  (cytoplasm)

11899. KLMA_10475_Post_translation_PSTA_sec_Ssa1_Ydj1_Snl1_complex
   ATP + H2O + KLMA 10475 translocate 1 -> H+ + ADP + phosphate + KLMA 10475 translocate 2  (cytoplasm)

11900. KLMA_10475_Post_translation_PSTA_sec_SEC61SEC63C_complex
   KLMA 10475 translocate 2 -> KLMA 10475 translocate 3  (cytoplasm)

11901. KLMA_10481 folding into c (KLMA_10481_folding_c)
   KLMA 10481 peptide -> KLMA 10481 folding  (cytoplasm)

11902. KLMA_10481 Misfolding (KLMA_10481_misfold_c)
   KLMA 10481 folding -> KLMA 10481 misfolding  (cytoplasm)

11903. KLMA_10481 Misfolding (KLMA_10481_degradation_misfolding_c)
   KLMA 10481 misfolding -> KLMA 10481 subunit  (cytoplasm)

11904. r_KLMA_10481_subunit_degradation
   539 ATP + 539 H2O + KLMA 10481 subunit -> 539 H+ + 539 ADP + 539 phosphate + 23 L-glycine + 42 L-serine + 21 L-glutamate + 20 L-glutamine + 35 L-aspartate + 17 L-alanine + 19 L-asparagine + 18 L-arginine + 21 L-threonine + 3 L-cysteine + 3 L-tryptophan + 12 L-methionine + 43 L-leucine + 30 L-valine + 22 L-isoleucine + 20 L-lysine + 18 L-proline + 8 L-histidine + 23 L-phenylalanine + 18 L-tyrosine  (cytoplasm)

11905. KLMA_10483 folding into c (KLMA_10483_folding_c)
   KLMA 10483 peptide -> KLMA 10483 folding  (cytoplasm)

11906. KLMA_10483 Misfolding (KLMA_10483_misfold_c)
   KLMA 10483 folding -> KLMA 10483 misfolding  (cytoplasm)

11907. KLMA_10483 Misfolding (KLMA_10483_degradation_misfolding_c)
   KLMA 10483 misfolding -> KLMA 10483 subunit  (cytoplasm)

11908. r_KLMA_10483_subunit_degradation
   978 ATP + 978 H2O + KLMA 10483 subunit -> 978 H+ + 978 ADP + 978 phosphate + 41 L-glycine + 60 L-serine + 56 L-glutamate + 28 L-glutamine + 44 L-aspartate + 54 L-alanine + 44 L-asparagine + 30 L-arginine + 39 L-threonine + 10 L-cysteine + 13 L-tryptophan + 10 L-methionine + 71 L-leucine + 50 L-valine + 37 L-isoleucine + 53 L-lysine + 31 L-proline + 17 L-histidine + 29 L-phenylalanine + 37 L-tyrosine  (cytoplasm)

11909. KLMA_10488 folding into c (KLMA_10488_folding_c)
   KLMA 10488 peptide -> KLMA 10488 folding  (cytoplasm)

11910. KLMA_10488 Misfolding (KLMA_10488_misfold_c)
   KLMA 10488 folding -> KLMA 10488 misfolding  (cytoplasm)

11911. KLMA_10488 Misfolding (KLMA_10488_degradation_misfolding_c)
   KLMA 10488 misfolding -> KLMA 10488 subunit  (cytoplasm)

11912. r_KLMA_10488_subunit_degradation
   318 ATP + 318 H2O + KLMA 10488 subunit -> 318 H+ + 318 ADP + 318 phosphate + 13 L-glycine + 17 L-serine + 23 L-glutamate + 9 L-glutamine + 13 L-aspartate + 16 L-alanine + 7 L-asparagine + 19 L-arginine + 12 L-threonine + 3 L-cysteine + L-tryptophan + 9 L-methionine + 24 L-leucine + 18 L-valine + 15 L-isoleucine + 16 L-lysine + 10 L-proline + 7 L-histidine + 8 L-phenylalanine + 6 L-tyrosine  (cytoplasm)

11913. KLMA_10498 signal peptide recognition (KLMA_10498_co_translation_TC_sec_SRPC_complex)
   KLMA 10498 peptide -> KLMA 10498 translocate 1  (cytoplasm)

11914. KLMA_10498 signal peptide recognition (KLMA_10498_co_translation_TC_sec_SRC_complex)
   KLMA 10498 translocate 1 -> KLMA 10498 translocate 2  (cytoplasm)

11915. Biding of KLMA_10498-SRPC-SRC to the translocator SEC61C SRCPC and SRC dissociation (KLMA_10498_co_translation_TC_sec_SEC61C_complex)
   2 H2O + 2 GTP + KLMA 10498 translocate 2 -> H+ + 2 phosphate + 2 GDP + KLMA 10498 translocate 3  (cytoplasm)

11916. Biding of KLMA_10498-SRPC-SRC to the translocator SEC61C alternative SRCPC and SRC dissociation (KLMA_10498_co_translation_TC_sec_SSH1C_complex)
   2 H2O + 2 GTP + KLMA 10498 translocate 2 -> H+ + 2 phosphate + 2 GDP + KLMA 10498 translocate 3  (cytoplasm)

11917. KLMA_10505 folding into c (KLMA_10505_folding_c)
   KLMA 10505 peptide -> KLMA 10505 folding  (cytoplasm)

11918. KLMA_10505 Misfolding (KLMA_10505_misfold_c)
   KLMA 10505 folding -> KLMA 10505 misfolding  (cytoplasm)

11919. KLMA_10505 Misfolding (KLMA_10505_degradation_misfolding_c)
   KLMA 10505 misfolding -> KLMA 10505 subunit  (cytoplasm)

11920. r_KLMA_10505_subunit_degradation
   661 ATP + 661 H2O + KLMA 10505 subunit -> 661 H+ + 661 ADP + 661 phosphate + 41 L-glycine + 30 L-serine + 33 L-glutamate + 14 L-glutamine + 32 L-aspartate + 43 L-alanine + 31 L-asparagine + 33 L-arginine + 21 L-threonine + 14 L-cysteine + 15 L-methionine + 37 L-leucine + 42 L-valine + 28 L-isoleucine + 23 L-lysine + 18 L-proline + 10 L-histidine + 20 L-phenylalanine + 25 L-tyrosine  (cytoplasm)

11921. KLMA_10506_Post_translation_PSTA_sec_RAC_complex
   KLMA 10506 peptide -> KLMA 10506 translocate 1  (cytoplasm)

11922. KLMA_10506_Post_translation_PSTA_sec_Ssa1_Ydj1_Snl1_complex
   ATP + H2O + KLMA 10506 translocate 1 -> H+ + ADP + phosphate + KLMA 10506 translocate 2  (cytoplasm)

11923. KLMA_10506_Post_translation_PSTA_sec_SEC61SEC63C_complex
   KLMA 10506 translocate 2 -> KLMA 10506 translocate 3  (cytoplasm)

11924. KLMA_10508 signal peptide recognition (KLMA_10508_co_translation_TC_sec_SRPC_complex)
   KLMA 10508 peptide -> KLMA 10508 translocate 1  (cytoplasm)

11925. KLMA_10508 signal peptide recognition (KLMA_10508_co_translation_TC_sec_SRC_complex)
   KLMA 10508 translocate 1 -> KLMA 10508 translocate 2  (cytoplasm)

11926. Biding of KLMA_10508-SRPC-SRC to the translocator SEC61C SRCPC and SRC dissociation (KLMA_10508_co_translation_TC_sec_SEC61C_complex)
   2 H2O + 2 GTP + KLMA 10508 translocate 2 -> H+ + 2 phosphate + 2 GDP + KLMA 10508 translocate 3  (cytoplasm)

11927. Biding of KLMA_10508-SRPC-SRC to the translocator SEC61C alternative SRCPC and SRC dissociation (KLMA_10508_co_translation_TC_sec_SSH1C_complex)
   2 H2O + 2 GTP + KLMA 10508 translocate 2 -> H+ + 2 phosphate + 2 GDP + KLMA 10508 translocate 3  (cytoplasm)

11928. KLMA_10511 folding into c (KLMA_10511_folding_c)
   KLMA 10511 peptide -> KLMA 10511 folding  (cytoplasm)

11929. KLMA_10511 Misfolding (KLMA_10511_misfold_c)
   KLMA 10511 folding -> KLMA 10511 misfolding  (cytoplasm)

11930. KLMA_10511 Misfolding (KLMA_10511_degradation_misfolding_c)
   KLMA 10511 misfolding -> KLMA 10511 subunit  (cytoplasm)

11931. r_KLMA_10511_subunit_degradation
   635 ATP + 635 H2O + KLMA 10511 subunit -> 635 H+ + 635 ADP + 635 phosphate + 16 L-glycine + 43 L-serine + 36 L-glutamate + 27 L-glutamine + 25 L-aspartate + 24 L-alanine + 27 L-asparagine + 26 L-arginine + 29 L-threonine + 19 L-cysteine + 8 L-tryptophan + 16 L-methionine + 54 L-leucine + 26 L-valine + 16 L-isoleucine + 34 L-lysine + 19 L-proline + 15 L-histidine + 15 L-phenylalanine + 15 L-tyrosine  (cytoplasm)

11932. KLMA_10513 folding into c (KLMA_10513_folding_c)
   KLMA 10513 peptide -> KLMA 10513 folding  (cytoplasm)

11933. KLMA_10513 Misfolding (KLMA_10513_misfold_c)
   KLMA 10513 folding -> KLMA 10513 misfolding  (cytoplasm)

11934. KLMA_10513 Misfolding (KLMA_10513_degradation_misfolding_c)
   KLMA 10513 misfolding -> KLMA 10513 subunit  (cytoplasm)

11935. r_KLMA_10513_subunit_degradation
   309 ATP + 309 H2O + KLMA 10513 subunit -> 309 H+ + 309 ADP + 309 phosphate + 15 L-glycine + 10 L-serine + 16 L-glutamate + 20 L-glutamine + 13 L-aspartate + 16 L-alanine + 3 L-asparagine + 17 L-arginine + 12 L-threonine + 4 L-cysteine + L-tryptophan + 6 L-methionine + 25 L-leucine + 20 L-valine + 6 L-isoleucine + 16 L-lysine + 15 L-proline + 10 L-histidine + 4 L-phenylalanine + 10 L-tyrosine  (cytoplasm)

11936. KLMA_10514 folding into c (KLMA_10514_folding_c)
   KLMA 10514 peptide -> KLMA 10514 folding  (cytoplasm)

11937. KLMA_10514 Misfolding (KLMA_10514_misfold_c)
   KLMA 10514 folding -> KLMA 10514 misfolding  (cytoplasm)

11938. KLMA_10514 Misfolding (KLMA_10514_degradation_misfolding_c)
   KLMA 10514 misfolding -> KLMA 10514 subunit  (cytoplasm)

11939. r_KLMA_10514_subunit_degradation
   486 ATP + 486 H2O + KLMA 10514 subunit -> 486 H+ + 486 ADP + 486 phosphate + 34 L-glycine + 20 L-serine + 29 L-glutamate + 11 L-glutamine + 19 L-aspartate + 26 L-alanine + 16 L-asparagine + 17 L-arginine + 23 L-threonine + 4 L-cysteine + 8 L-tryptophan + 9 L-methionine + 32 L-leucine + 27 L-valine + 20 L-isoleucine + 27 L-lysine + 21 L-proline + 2 L-histidine + 14 L-phenylalanine + 16 L-tyrosine  (cytoplasm)

11940. KLMA_10516 signal peptide recognition (KLMA_10516_co_translation_TC_sec_SRPC_complex)
   KLMA 10516 peptide -> KLMA 10516 translocate 1  (cytoplasm)

11941. KLMA_10516 signal peptide recognition (KLMA_10516_co_translation_TC_sec_SRC_complex)
   KLMA 10516 translocate 1 -> KLMA 10516 translocate 2  (cytoplasm)

11942. Biding of KLMA_10516-SRPC-SRC to the translocator SEC61C SRCPC and SRC dissociation (KLMA_10516_co_translation_TC_sec_SEC61C_complex)
   2 H2O + 2 GTP + KLMA 10516 translocate 2 -> H+ + 2 phosphate + 2 GDP + KLMA 10516 translocate 3  (cytoplasm)

11943. Biding of KLMA_10516-SRPC-SRC to the translocator SEC61C alternative SRCPC and SRC dissociation (KLMA_10516_co_translation_TC_sec_SSH1C_complex)
   2 H2O + 2 GTP + KLMA 10516 translocate 2 -> H+ + 2 phosphate + 2 GDP + KLMA 10516 translocate 3  (cytoplasm)

11944. KLMA_10518 signal peptide recognition (KLMA_10518_co_translation_TC_sec_SRPC_complex)
   KLMA 10518 peptide -> KLMA 10518 translocate 1  (cytoplasm)